A KEGG organism pathway
Organism: Candidatus Desulfovibrio trichonymphae (Prokaryotes > Bacteria > Thermodesulfobacteriota > Desulfovibrio) (part 1 of 2)
Genes are placed on KEGG's reference pathway by orthology. The organism may not use every step.

Reaction sequence 1:
1. Pyruvate <=> (S)-2-Acetolactate. (S)-2-Acetolactate + CO2 <=> 2 Pyruvate (R00226, EC 2.2.1.6). Catalysed by acetolactate synthase I/II/III large subunit: ilvI (RSDT_0189); acetolactate synthase I/III small subunit: ilvH (RSDT_0190).
2. (S)-2-Acetolactate <=> 3-Hydroxy-3-methyl-2-oxobutanoic acid (R05071, EC 1.1.1.86). Catalysed by ketol-acid reductoisomerase: ilvC (RSDT_0191).
3. 3-Hydroxy-3-methyl-2-oxobutanoic acid <=> (R)-2,3-Dihydroxy-3-methylbutanoate. (R)-2,3-Dihydroxy-3-methylbutanoate + NADP+ <=> 3-Hydroxy-3-methyl-2-oxobutanoic acid + NADPH + H+ (R04440, EC 1.1.1.86). Catalysed by ketol-acid reductoisomerase: ilvC.
Alternative to steps 2-3: (S)-2-Acetolactate => (R)-2,3-Dihydroxy-3-methylbutanoate. (R)-2,3-Dihydroxy-3-methylbutanoate + NADP+ <=> (S)-2-Acetolactate + NADPH + H+ (R04439, EC 1.1.1.86). Catalysed by ketol-acid reductoisomerase: ilvC.
4. (R)-2,3-Dihydroxy-3-methylbutanoate <=> 3-Methyl-2-oxobutanoic acid. (R)-2,3-Dihydroxy-3-methylbutanoate <=> 3-Methyl-2-oxobutanoic acid + H2O (R04441, EC 4.2.1.9). Catalysed by dihydroxy-acid dehydratase: ilvD (RSDT_0102).
5. 3-Methyl-2-oxobutanoic acid <=> L-Valine. L-Valine + 2-Oxoglutarate <=> 3-Methyl-2-oxobutanoic acid + L-Glutamate (R01214, EC 2.6.1.42). Catalysed by branched-chain amino acid aminotransferase: ilvE (RSDT_0122).
6. New starting compound: 2-Oxobutanoate <=> (S)-2-Aceto-2-hydroxybutanoate. Pyruvate + 2-Oxobutanoate <=> (S)-2-Aceto-2-hydroxybutanoate + CO2 (R08648, EC 2.2.1.6). Catalysed by acetolactate synthase I/II/III large subunit: ilvI; acetolactate synthase I/III small subunit: ilvH.
7. (S)-2-Aceto-2-hydroxybutanoate <=> (R)-3-Hydroxy-3-methyl-2-oxopentanoate (R05069, EC 1.1.1.86). Catalysed by ketol-acid reductoisomerase: ilvC.
8. (R)-3-Hydroxy-3-methyl-2-oxopentanoate <=> (R)-2,3-Dihydroxy-3-methylpentanoate. (R)-2,3-Dihydroxy-3-methylpentanoate + NADP+ <=> (R)-3-Hydroxy-3-methyl-2-oxopentanoate + NADPH + H+ (R05068, EC 1.1.1.86). Catalysed by ketol-acid reductoisomerase: ilvC.
9. (R)-2,3-Dihydroxy-3-methylpentanoate <=> (S)-3-Methyl-2-oxopentanoic acid. (R)-2,3-Dihydroxy-3-methylpentanoate <=> (S)-3-Methyl-2-oxopentanoic acid + H2O (R05070, EC 4.2.1.9). Catalysed by dihydroxy-acid dehydratase: ilvD.
10. (S)-3-Methyl-2-oxopentanoic acid <=> L-Isoleucine. L-Isoleucine + 2-Oxoglutarate <=> (S)-3-Methyl-2-oxopentanoic acid + L-Glutamate (R02199, EC 2.6.1.42). Catalysed by branched-chain amino acid aminotransferase: ilvE.

Reaction sequence 2:
1. D-Glyceraldehyde 3-phosphate + Pyruvate <=> 1-Deoxy-D-xylulose 5-phosphate. Pyruvate + D-Glyceraldehyde 3-phosphate <=> 1-Deoxy-D-xylulose 5-phosphate + CO2 (R05636, EC 2.2.1.7). Catalysed by 1-deoxy-D-xylulose-5-phosphate synthase: dxs (RSDT_0512).
2. 1-Deoxy-D-xylulose 5-phosphate <=> 2-C-Methyl-D-erythritol 4-phosphate. 2-C-Methyl-D-erythritol 4-phosphate + NADP+ <=> 1-Deoxy-D-xylulose 5-phosphate + NADPH + H+ (R05688, EC 1.1.1.267). Catalysed by 1-deoxy-D-xylulose-5-phosphate reductoisomerase: dxr (RSDT_1076).
3. 2-C-Methyl-D-erythritol 4-phosphate <=> 4-(Cytidine 5'-diphospho)-2-C-methyl-D-erythritol. 2-C-Methyl-D-erythritol 4-phosphate + CTP <=> 4-(Cytidine 5'-diphospho)-2-C-methyl-D-erythritol + Diphosphate (R05633, EC 2.7.7.60). Catalysed by 2-C-methyl-D-erythritol 4-phosphate cytidylyltransferase / 2-C-methyl-D-erythritol 2,4-cyclodiphosphate synthase: ispDF (RSDT_0993).
4. 4-(Cytidine 5'-diphospho)-2-C-methyl-D-erythritol <=> 2-Phospho-4-(cytidine 5'-diphospho)-2-C-methyl-D-erythritol. 4-(Cytidine 5'-diphospho)-2-C-methyl-D-erythritol + ATP <=> 2-Phospho-4-(cytidine 5'-diphospho)-2-C-methyl-D-erythritol + ADP (R05634, EC 2.7.1.148). Catalysed by 4-diphosphocytidyl-2-C-methyl-D-erythritol kinase: ispE (RSDT_0308).
5. 2-Phospho-4-(cytidine 5'-diphospho)-2-C-methyl-D-erythritol <=> 2-C-Methyl-D-erythritol 2,4-cyclodiphosphate. 2-Phospho-4-(cytidine 5'-diphospho)-2-C-methyl-D-erythritol <=> 2-C-Methyl-D-erythritol 2,4-cyclodiphosphate + CMP (R05637, EC 4.6.1.12). Catalysed by 2-C-methyl-D-erythritol 4-phosphate cytidylyltransferase / 2-C-methyl-D-erythritol 2,4-cyclodiphosphate synthase: ispDF.
6. 2-C-Methyl-D-erythritol 2,4-cyclodiphosphate <=> 1-Hydroxy-2-methyl-2-butenyl 4-diphosphate. 2-C-Methyl-D-erythritol 2,4-cyclodiphosphate + 2 Reduced ferredoxin <=> 1-Hydroxy-2-methyl-2-butenyl 4-diphosphate + H2O + 2 Oxidized ferredoxin (R08689, EC 1.17.7.1). Catalysed by (E)-4-hydroxy-3-methylbut-2-enyl-diphosphate synthase: ispG (RSDT_0517). Alternatively: 1-Hydroxy-2-methyl-2-butenyl 4-diphosphate + H2O + Oxidized flavodoxin <=> 2-C-Methyl-D-erythritol 2,4-cyclodiphosphate + Reduced flavodoxin (R10859, EC 1.17.7.3). Catalysed by (E)-4-hydroxy-3-methylbut-2-enyl-diphosphate synthase: ispG.
7. 1-Hydroxy-2-methyl-2-butenyl 4-diphosphate <=> Isopentenyl diphosphate. 1-Hydroxy-2-methyl-2-butenyl 4-diphosphate + 2 Reduced ferredoxin + 2 H+ <=> Isopentenyl diphosphate + 2 Oxidized ferredoxin + H2O (R05884, EC 1.17.7.4). Catalysed by 4-hydroxy-3-methylbut-2-en-1-yl diphosphate reductase: ispH (RSDT_0604).
8. Isopentenyl diphosphate <=> Dimethylallyl diphosphate (R01123, EC 5.3.3.2). Catalysed by isopentenyl-diphosphate Delta-isomerase: RSDT_0268.

Reaction sequence 3:
1. L-Aspartate <=> 4-Phospho-L-aspartate. ATP + L-Aspartate <=> ADP + 4-Phospho-L-aspartate (R00480, EC 2.7.2.4). Catalysed by aspartate kinase: lysC (RSDT_0709).
2. 4-Phospho-L-aspartate <=> L-Aspartate 4-semialdehyde. L-Aspartate 4-semialdehyde + Orthophosphate + NADP+ <=> 4-Phospho-L-aspartate + NADPH + H+ (R02291, EC 1.2.1.11). Catalysed by aspartate-semialdehyde dehydrogenase: asd (RSDT_1035).
3. L-Aspartate 4-semialdehyde <=> (2S,4S)-4-Hydroxy-2,3,4,5-tetrahydrodipicolinate. L-Aspartate 4-semialdehyde + Pyruvate <=> (2S,4S)-4-Hydroxy-2,3,4,5-tetrahydrodipicolinate + H2O (R10147, EC 4.3.3.7). Catalysed by 4-hydroxy-tetrahydrodipicolinate synthase: dapA (RSDT_0414).
4. (2S,4S)-4-Hydroxy-2,3,4,5-tetrahydrodipicolinate <=> 2,3,4,5-Tetrahydrodipicolinate. 2,3,4,5-Tetrahydrodipicolinate + NAD+ + H2O <=> (2S,4S)-4-Hydroxy-2,3,4,5-tetrahydrodipicolinate + NADH + H+ (R04198, EC 1.17.1.8). Catalysed by 4-hydroxy-tetrahydrodipicolinate reductase: dapB (RSDT_0213). Alternatively: 2,3,4,5-Tetrahydrodipicolinate + NADP+ + H2O <=> (2S,4S)-4-Hydroxy-2,3,4,5-tetrahydrodipicolinate + NADPH + H+ (R04199, EC 1.17.1.8). Catalysed by 4-hydroxy-tetrahydrodipicolinate reductase: dapB.
5. 2,3,4,5-Tetrahydrodipicolinate <=> LL-2,6-Diaminoheptanedioate. LL-2,6-Diaminoheptanedioate + 2-Oxoglutarate <=> 2,3,4,5-Tetrahydrodipicolinate + L-Glutamate + H2O (R07613, EC 2.6.1.83). Catalysed by LL-diaminopimelate aminotransferase: dapL (RSDT_0400).
6. LL-2,6-Diaminoheptanedioate <=> meso-2,6-Diaminoheptanedioate (R02735, EC 5.1.1.7). Catalysed by diaminopimelate epimerase: dapF (RSDT_0401).
7. meso-2,6-Diaminoheptanedioate <=> L-Lysine. meso-2,6-Diaminoheptanedioate <=> L-Lysine + CO2 (R00451, EC 4.1.1.20). Catalysed by diaminopimelate decarboxylase: lysA (RSDT_0536).

Reaction sequence 4:
1. Chorismate <=> Anthranilate. Chorismate + Ammonia <=> Anthranilate + Pyruvate + H2O (R00985, EC 4.1.3.27). Catalysed by anthranilate synthase component I: trpE (RSDT_0524); anthranilate synthase/phosphoribosyltransferase: trpGD (RSDT_0523). Alternatively: Chorismate + L-Glutamine <=> Anthranilate + Pyruvate + L-Glutamate (R00986, EC 4.1.3.27). Catalysed by anthranilate synthase component I: trpE; anthranilate synthase/phosphoribosyltransferase: trpGD.
2. Anthranilate <=> N-(5-Phospho-D-ribosyl)anthranilate. N-(5-Phospho-D-ribosyl)anthranilate + Diphosphate <=> Anthranilate + 5-Phospho-alpha-D-ribose 1-diphosphate (R01073, EC 2.4.2.18). Catalysed by anthranilate synthase/phosphoribosyltransferase: trpGD.
3. N-(5-Phospho-D-ribosyl)anthranilate <=> 1-(2-Carboxyphenylamino)-1-deoxy-D-ribulose 5-phosphate (R03509, EC 5.3.1.24). Catalysed by phosphoribosylanthranilate isomerase: trpF (RSDT_0521).
4. 1-(2-Carboxyphenylamino)-1-deoxy-D-ribulose 5-phosphate <=> Indoleglycerol phosphate. 1-(2-Carboxyphenylamino)-1-deoxy-D-ribulose 5-phosphate <=> Indoleglycerol phosphate + CO2 + H2O (R03508, EC 4.1.1.48). Catalysed by indole-3-glycerol phosphate synthase: trpC (RSDT_0522).
5. Indoleglycerol phosphate <=> L-Tryptophan. L-Serine + Indoleglycerol phosphate <=> L-Tryptophan + D-Glyceraldehyde 3-phosphate + H2O (R02722, EC 4.2.1.20). Catalysed by tryptophan synthase alpha chain: trpA (RSDT_0519); tryptophan synthase beta chain: trpB (RSDT_0520).

Reaction sequence 5:
1. 3-Methyl-2-oxobutanoic acid + Acetyl-CoA <=> alpha-Isopropylmalate. alpha-Isopropylmalate + CoA <=> Acetyl-CoA + 3-Methyl-2-oxobutanoic acid + H2O (R01213, EC 2.3.3.13). Catalysed by 2-isopropylmalate synthase: RSDT_0069, leuA (RSDT_0760).
2. alpha-Isopropylmalate <=> (2R,3S)-3-Isopropylmalate. alpha-Isopropylmalate <=> 2-Isopropylmaleate + H2O (R03968, EC 4.2.1.33). Catalysed by 3-isopropylmalate/(R)-2-methylmalate dehydratase large subunit: leuC (RSDT_0761); 3-isopropylmalate/(R)-2-methylmalate dehydratase small subunit: leuD (RSDT_0762). Then: (2R,3S)-3-Isopropylmalate <=> 2-Isopropylmaleate + H2O (R04001, EC 4.2.1.33). Catalysed by 3-isopropylmalate/(R)-2-methylmalate dehydratase large subunit: leuC; 3-isopropylmalate/(R)-2-methylmalate dehydratase small subunit: leuD.
3. (2R,3S)-3-Isopropylmalate => 4-Methyl-2-oxopentanoate. (2R,3S)-3-Isopropylmalate + NAD+ <=> (2S)-2-Isopropyl-3-oxosuccinate + NADH + H+ (R04426, EC 1.1.1.85). Catalysed by 3-isopropylmalate dehydrogenase: leuB (RSDT_0763). Then: 4-Methyl-2-oxopentanoate + CO2 <=> (2S)-2-Isopropyl-3-oxosuccinate (R01652). Non-enzymatic.

Reaction sequence 6:
1. Dimethylallyl diphosphate + Isopentenyl diphosphate <=> Geranyl diphosphate. Dimethylallyl diphosphate + Isopentenyl diphosphate <=> Diphosphate + Geranyl diphosphate (R01658, EC 2.5.1.1). Catalysed by geranylgeranyl diphosphate synthase, type II: ispA (RSDT_0513).
2. Geranyl diphosphate + Isopentenyl diphosphate <=> trans,trans-Farnesyl diphosphate. Geranyl diphosphate + Isopentenyl diphosphate <=> Diphosphate + trans,trans-Farnesyl diphosphate (R02003, EC 2.5.1.10). Catalysed by geranylgeranyl diphosphate synthase, type II: ispA.
3. trans,trans-Farnesyl diphosphate + Isopentenyl diphosphate <=> Geranylgeranyl diphosphate. trans,trans-Farnesyl diphosphate + Isopentenyl diphosphate <=> Diphosphate + Geranylgeranyl diphosphate (R02061, EC 2.5.1.29). Catalysed by geranylgeranyl diphosphate synthase, type II: ispA.

Reaction sequence 7:
1. Siroheme <=> 12,18-Didecarboxysiroheme. Siroheme <=> 12,18-Didecarboxysiroheme + 2 CO2 (R12000, EC 4.1.1.111). Catalysed by siroheme decarboxylase: ahbA (RSDT_0964), ahbB (RSDT_1048).
2. 12,18-Didecarboxysiroheme <=> Fe-coproporphyrin III (R12001). Catalysed by Fe-coproporphyrin III synthase: ahbC (RSDT_0967).
3. Fe-coproporphyrin III <=> Heme. Fe-coproporphyrin III + 2 S-Adenosyl-L-methionine <=> Heme + 2 CO2 + 2 5'-Deoxyadenosine + 2 L-Methionine (R12002, EC 1.3.98.6). Catalysed by AdoMet-dependent heme synthase: ahbD (RSDT_0965).

Reaction sequence 8:
1. L-Serine <=> O-Acetyl-L-serine. L-Serine + Acetyl-CoA <=> O-Acetyl-L-serine + CoA (R00586, EC 2.3.1.30). Catalysed by serine O-acetyltransferase: cysE (RSDT_0239).
2. O-Acetyl-L-serine + Hydrogen sulfide <=> L-Cysteine. O-Acetyl-L-serine + Hydrogen sulfide <=> L-Cysteine + Acetate (R00897, EC 2.5.1.47). Catalysed by cysteine synthase: cysK (RSDT_0259).

Reaction sequence 9 (genes listed for only part of it):
1. 5-Phospho-alpha-D-ribose 1-diphosphate <=> 1-(5-Phospho-D-ribosyl)-ATP. 1-(5-Phospho-D-ribosyl)-ATP + Diphosphate <=> ATP + 5-Phospho-alpha-D-ribose 1-diphosphate (R01071, EC 2.4.2.17). Catalysed by ATP phosphoribosyltransferase: hisG (RSDT_0647).
2. 1-(5-Phospho-D-ribosyl)-ATP <=> Phosphoribosyl-AMP. Reaction R04035. No gene is listed for this step.
3. Phosphoribosyl-AMP <=> 5-(5-Phospho-D-ribosylaminoformimino)-1-(5-phosphoribosyl)-imidazole-4-carboxamide. Phosphoribosyl-AMP + H2O <=> 5-(5-Phospho-D-ribosylaminoformimino)-1-(5-phosphoribosyl)-imidazole-4-carboxamide (R04037, EC 3.5.4.19). Catalysed by phosphoribosyl-AMP cyclohydrolase: hisI (RSDT_0648).
4. 5-(5-Phospho-D-ribosylaminoformimino)-1-(5-phosphoribosyl)-imidazole-4-carboxamide <=> N-(5'-Phospho-D-1'-ribulosylformimino)-5-amino-1-(5''-phospho-D-ribosyl)-4-imidazolecarboxamide (R04640, EC 5.3.1.16). Catalysed by phosphoribosylformimino-5-aminoimidazole carboxamide ribotide isomerase: hisA (RSDT_0992).
5. N-(5'-Phospho-D-1'-ribulosylformimino)-5-amino-1-(5''-phospho-D-ribosyl)-4-imidazolecarboxamide <=> D-erythro-1-(Imidazol-4-yl)glycerol 3-phosphate. N-(5'-Phospho-D-1'-ribulosylformimino)-5-amino-1-(5''-phospho-D-ribosyl)-4-imidazolecarboxamide + L-Glutamine <=> D-erythro-1-(Imidazol-4-yl)glycerol 3-phosphate + 1-(5'-Phosphoribosyl)-5-amino-4-imidazolecarboxamide + L-Glutamate (R04558, EC 4.3.2.10). Catalysed by imidazole glycerol-phosphate synthase subunit HisF: hisF (RSDT_0023); imidazole glycerol-phosphate synthase subunit HisH: hisH (RSDT_0022).
6. D-erythro-1-(Imidazol-4-yl)glycerol 3-phosphate <=> 3-(Imidazol-4-yl)-2-oxopropyl phosphate. D-erythro-1-(Imidazol-4-yl)glycerol 3-phosphate <=> 3-(Imidazol-4-yl)-2-oxopropyl phosphate + H2O (R03457, EC 4.2.1.19). Catalysed by imidazoleglycerol-phosphate dehydratase: hisB (RSDT_0990).
7. 3-(Imidazol-4-yl)-2-oxopropyl phosphate <=> L-Histidinol phosphate. L-Histidinol phosphate + 2-Oxoglutarate <=> 3-(Imidazol-4-yl)-2-oxopropyl phosphate + L-Glutamate (R03243, EC 2.6.1.9). Catalysed by histidinol-phosphate aminotransferase: hisC (RSDT_0161).
8. L-Histidinol phosphate <=> L-Histidinol. L-Histidinol phosphate + H2O <=> L-Histidinol + Orthophosphate (R03013, EC 3.1.3.15). Catalysed by histidinol-phosphatase (PHP family): hisJ (RSDT_0378).
9. L-Histidinol <=> L-Histidinal. L-Histidinol + NAD+ <=> L-Histidinal + NADH + H+ (R03012, EC 1.1.1.23). Catalysed by histidinol dehydrogenase: hisD (RSDT_0584).
10. L-Histidinal <=> L-Histidine. L-Histidinal + H2O + NAD+ <=> L-Histidine + NADH + H+ (R01163, EC 1.1.1.23). Catalysed by histidinol dehydrogenase: hisD.

Reaction sequence 10 (genes listed for only part of it):
1. GTP <=> 2,5-Diamino-6-(5-phospho-D-ribosylamino)pyrimidin-4(3H)-one. GTP + 4 H2O <=> Formate + 2,5-Diamino-6-(5-phospho-D-ribosylamino)pyrimidin-4(3H)-one + 2 Orthophosphate (R00425, EC 3.5.4.25). Catalysed by 3,4-dihydroxy 2-butanone 4-phosphate synthase / GTP cyclohydrolase II: ribBA (RSDT_0872).
2. 2,5-Diamino-6-(5-phospho-D-ribosylamino)pyrimidin-4(3H)-one <=> 5-Amino-6-(5'-phosphoribosylamino)uracil. 2,5-Diamino-6-(5-phospho-D-ribosylamino)pyrimidin-4(3H)-one + H2O <=> 5-Amino-6-(5'-phosphoribosylamino)uracil + Ammonia (R03459, EC 3.5.4.26). Catalysed by diaminohydroxyphosphoribosylaminopyrimidine deaminase / 5-amino-6-(5-phosphoribosylamino)uracil reductase: ribD (RSDT_0839).
3. 5-Amino-6-(5'-phosphoribosylamino)uracil <=> 5-Amino-6-(5'-phospho-D-ribitylamino)uracil. 5-Amino-6-(5'-phospho-D-ribitylamino)uracil + NADP+ <=> 5-Amino-6-(5'-phosphoribosylamino)uracil + NADPH + H+ (R03458, EC 1.1.1.193). Catalysed by diaminohydroxyphosphoribosylaminopyrimidine deaminase / 5-amino-6-(5-phosphoribosylamino)uracil reductase: ribD.
4. 5-Amino-6-(5'-phospho-D-ribitylamino)uracil <=> 5-Amino-6-(1-D-ribitylamino)uracil. Reaction R07280. No gene is listed for this step.
5. New starting compound: D-Ribulose 5-phosphate <=> L-3,4-Dihydroxybutan-2-one 4-phosphate. D-Ribulose 5-phosphate <=> L-3,4-Dihydroxybutan-2-one 4-phosphate + Formate (R07281, EC 4.1.99.12). Catalysed by 3,4-dihydroxy 2-butanone 4-phosphate synthase / GTP cyclohydrolase II: ribBA.
6. 5-Amino-6-(1-D-ribitylamino)uracil + L-3,4-Dihydroxybutan-2-one 4-phosphate <=> 6,7-Dimethyl-8-(D-ribityl)lumazine. 5-Amino-6-(1-D-ribitylamino)uracil + L-3,4-Dihydroxybutan-2-one 4-phosphate <=> 6,7-Dimethyl-8-(D-ribityl)lumazine + 2 H2O + Orthophosphate (R04457, EC 2.5.1.78). Catalysed by 6,7-dimethyl-8-ribityllumazine synthase: ribH (RSDT_0837).
7. 6,7-Dimethyl-8-(D-ribityl)lumazine <=> Riboflavin. 2 6,7-Dimethyl-8-(D-ribityl)lumazine <=> Riboflavin + 5-Amino-6-(1-D-ribitylamino)uracil (R00066, EC 2.5.1.9). Catalysed by riboflavin synthase: ribE (RSDT_0838).
8. Riboflavin <=> FMN. ATP + Riboflavin <=> ADP + FMN (R00549, EC 2.7.1.26). Catalysed by riboflavin kinase: ribC (RSDT_0686); riboflavin kinase / FMN adenylyltransferase: ribF (RSDT_0687).
9. FMN <=> FAD. ATP + FMN <=> Diphosphate + FAD (R00161, EC 2.7.7.2). Catalysed by riboflavin kinase / FMN adenylyltransferase: ribF.

Reaction sequence 11 (genes listed for only part of it):
1. L-Glutamyl-tRNA(Glu) <=> (S)-4-Amino-5-oxopentanoate. L-Glutamyl-tRNA(Glu) + NADPH + H+ <=> (S)-4-Amino-5-oxopentanoate + tRNA(Glu) + NADP+ (R04109, EC 1.2.1.70). Catalysed by glutamyl-tRNA reductase: hemA (RSDT_0394).
2. (S)-4-Amino-5-oxopentanoate <=> 5-Aminolevulinate. 5-Aminolevulinate <=> (S)-4-Amino-5-oxopentanoate (R02272, EC 5.4.3.8). Catalysed by glutamate-1-semialdehyde 2,1-aminomutase: hemL (RSDT_0076).
3. 5-Aminolevulinate <=> Porphobilinogen. 2 5-Aminolevulinate <=> Porphobilinogen + 2 H2O (R00036, EC 4.2.1.24). Catalysed by porphobilinogen synthase: hemB (RSDT_0966).
4. Porphobilinogen <=> Hydroxymethylbilane. 4 Porphobilinogen + H2O <=> Hydroxymethylbilane + 4 Ammonia (R00084, EC 2.5.1.61). Catalysed by hydroxymethylbilane synthase: hemC (RSDT_0616).
5. Hydroxymethylbilane <=> Uroporphyrinogen III. Hydroxymethylbilane <=> Uroporphyrinogen III + H2O (R03165, EC 4.2.1.75). Catalysed by uroporphyrinogen III methyltransferase / synthase: hemD_cobA (RSDT_0530).
6. Uroporphyrinogen III <=> Precorrin 2. 2 S-Adenosyl-L-methionine + Uroporphyrinogen III <=> 2 S-Adenosyl-L-homocysteine + Precorrin 2 (R03194, EC 2.1.1.107). Catalysed by uroporphyrinogen III methyltransferase / synthase: hemD_cobA.
7. Precorrin 2 <=> Sirohydrochlorin. Precorrin 2 + NAD+ <=> Sirohydrochlorin + NADH + H+ (R03947, EC 1.3.1.76). Catalysed by precorrin-2 dehydrogenase: cysG (RSDT_0392).
8. Sirohydrochlorin <=> Siroheme. Reaction R02864. No gene is listed for this step.

Reaction sequence 12 (genes listed for only part of it):
1. L-Aspartate <=> 4-Phospho-L-aspartate. Reaction R00480 (lysC), as in step 1 of reaction sequence 3.
2. 4-Phospho-L-aspartate <=> L-Aspartate 4-semialdehyde. Reaction R02291 (asd), as in step 2 of reaction sequence 3.
3. L-Aspartate 4-semialdehyde <=> L-Homoserine. L-Homoserine + NAD+ <=> L-Aspartate 4-semialdehyde + NADH + H+ (R01773, EC 1.1.1.3). Catalysed by homoserine dehydrogenase: hom (RSDT_0549). Alternatively: L-Homoserine + NADP+ <=> L-Aspartate 4-semialdehyde + NADPH + H+ (R01775, EC 1.1.1.3). Catalysed by homoserine dehydrogenase: hom.
4. L-Homoserine <=> O-Phospho-L-homoserine. Reaction R01771. No gene is listed for this step.
5. O-Phospho-L-homoserine <=> L-Threonine. O-Phospho-L-homoserine + H2O <=> L-Threonine + Orthophosphate (R01466, EC 4.2.3.1). Catalysed by threonine synthase: thrC (RSDT_0714).

Reaction sequence 13 (genes listed for only part of it):
1. Ammonia <=> L-Glutamine. ATP + L-Glutamate + Ammonia <=> ADP + Orthophosphate + L-Glutamine (R00253, EC 6.3.1.2). Catalysed by glutamine synthetase: glnA (RSDT_0402).
2. L-Glutamine <=> Carbamoyl phosphate. 2 ATP + L-Glutamine + HCO3- + H2O <=> 2 ADP + Orthophosphate + L-Glutamate + Carbamoyl phosphate (R00575, EC 6.3.5.5). Catalysed by carbamoyl-phosphate synthase large subunit: carB (RSDT_0185); carbamoyl-phosphate synthase small subunit: carA (RSDT_0184).
3. Carbamoyl phosphate <=> L-Citrulline. Carbamoyl phosphate + L-Ornithine <=> Orthophosphate + L-Citrulline (R01398, EC 2.1.3.3). Catalysed by ornithine carbamoyltransferase: argF1 (RSDT_0545).
4. L-Citrulline <=> N-(L-Arginino)succinate. ATP + L-Citrulline + L-Aspartate <=> AMP + Diphosphate + N-(L-Arginino)succinate (R01954, EC 6.3.4.5). Catalysed by argininosuccinate synthase: argG (RSDT_0496).
5. N-(L-Arginino)succinate <=> L-Arginine. N-(L-Arginino)succinate <=> Fumarate + L-Arginine (R01086, EC 4.3.2.1). Catalysed by argininosuccinate lyase: argH (RSDT_0497).
6. L-Arginine <=> CO2 + Ammonia. Reaction R13308. No gene is listed for this step.

Reaction sequence 14 (genes listed for only part of it):
1. Phosphoenolpyruvate + D-Erythrose 4-phosphate <=> 2-Dehydro-3-deoxy-D-arabino-heptonate 7-phosphate. Reaction R01826. No gene is listed for this step.
2. 2-Dehydro-3-deoxy-D-arabino-heptonate 7-phosphate <=> 3-Dehydroquinate. Reaction R03083. No gene is listed for this step.
3. 3-Dehydroquinate <=> 3-Dehydroshikimate. 3-Dehydroquinate <=> 3-Dehydroshikimate + H2O (R03084, EC 4.2.1.10). Catalysed by 3-dehydroquinate dehydratase II: aroQ (RSDT_0564).
4. 3-Dehydroshikimate <=> Shikimate. Reaction R02413. No gene is listed for this step.
5. Shikimate <=> Shikimate 3-phosphate. ATP + Shikimate <=> ADP + Shikimate 3-phosphate (R02412, EC 2.7.1.71). Catalysed by shikimate kinase: aroL (RSDT_0165), aroK (RSDT_0983).
6. Shikimate 3-phosphate <=> 5-O-(1-Carboxyvinyl)-3-phosphoshikimate. Phosphoenolpyruvate + Shikimate 3-phosphate <=> Orthophosphate + 5-O-(1-Carboxyvinyl)-3-phosphoshikimate (R03460, EC 2.5.1.19). Catalysed by 3-phosphoshikimate 1-carboxyvinyltransferase: aroA (RSDT_0003).
7. 5-O-(1-Carboxyvinyl)-3-phosphoshikimate <=> Chorismate. 5-O-(1-Carboxyvinyl)-3-phosphoshikimate <=> Chorismate + Orthophosphate (R01714, EC 4.2.3.5). Catalysed by chorismate synthase: aroC (RSDT_0217).

Reaction sequence 15:
1. Chorismate <=> Prephenate (R01715, EC 5.4.99.5). Catalysed by chorismate mutase / prephenate dehydratase: pheA (RSDT_0004); chorismate mutase / prephenate dehydrogenase: tyrA (RSDT_0002).
2. Prephenate <=> Phenylpyruvate. Prephenate <=> Phenylpyruvate + H2O + CO2 (R01373, EC 4.2.1.51). Catalysed by chorismate mutase / prephenate dehydratase: pheA.
3. Phenylpyruvate <=> L-Phenylalanine. L-Phenylalanine + 2-Oxoglutarate <=> Phenylpyruvate + L-Glutamate (R00694, EC 2.6.1.1, 2.6.1.9). Catalysed by aspartate aminotransferase: aspB (RSDT_0548); histidinol-phosphate aminotransferase: hisC; aspartate aminotransferase: yhdR (RSDT_0562).

Reaction sequence 16 (genes listed for only part of it):
1. L-Valine <=> 3-Methyl-2-oxobutanoic acid. Reaction R01214 (ilvE), as in step 5 of reaction sequence 1.
2. 3-Methyl-2-oxobutanoic acid <=> 2-Dehydropantoate. 5,10-Methylenetetrahydrofolate + 3-Methyl-2-oxobutanoic acid + H2O <=> Tetrahydrofolate + 2-Dehydropantoate (R01226, EC 2.1.2.11). Catalysed by 3-methyl-2-oxobutanoate hydroxymethyltransferase: panB (RSDT_0655).
3. 2-Dehydropantoate <=> (R)-Pantoate. Reaction R02472. No gene is listed for this step.
4. New starting compound: L-Aspartate <=> beta-Alanine. Reaction R00489. No gene is listed for this step.
5. (R)-Pantoate + beta-Alanine <=> Pantothenate. ATP + (R)-Pantoate + beta-Alanine <=> AMP + Diphosphate + Pantothenate (R02473, EC 6.3.2.1). Catalysed by pantoate--beta-alanine ligase: panC (RSDT_0215).

Further reactions:
trans-Anhydromevalonate 5-phosphate <=> Isopentenyl phosphate. trans-Anhydromevalonate 5-phosphate <=> Isopentenyl phosphate + CO2 (R12895, EC 4.1.1.126). Catalysed by flavin prenyltransferase: ubiX (RSDT_0422).
L-Glutamate <=> L-Glutamyl-tRNA(Glu). tRNA(Glu) + L-Glutamate + ATP <=> L-Glutamyl-tRNA(Glu) + Diphosphate + AMP (R05578, EC 6.1.1.17). Catalysed by glutamyl-tRNA synthetase: gltX (RSDT_1033).
2-Phosphoglycolate <=> Glycolate. 2-Phosphoglycolate + H2O <=> Glycolate + Orthophosphate (R01334, EC 3.1.3.18). Catalysed by phosphoglycolate phosphatase: gph (RSDT_0186), gph (RSDT_0650).
Glycine <=> L-Serine. 5,10-Methylenetetrahydrofolate + Glycine + H2O <=> Tetrahydrofolate + L-Serine (R00945, EC 2.1.2.1). Catalysed by glycine hydroxymethyltransferase: glyA (RSDT_0841).
Glycine <=> Ammonia. Glycine + Tetrahydrofolate + NAD+ <=> 5,10-Methylenetetrahydrofolate + Ammonia + CO2 + NADH + H+ (R01221, EC 1.4.1.27). Catalysed by glycine cleavage system P protein (glycine dehydrogenase) subunit 1: gcvPA (RSDT_0096); glycine cleavage system P protein (glycine dehydrogenase) subunit 2: gcvPB (RSDT_0095); dihydrolipoyl dehydrogenase: gcvL (RSDT_0445); glycine cleavage system T protein (aminomethyltransferase): gcvT (RSDT_0098); glycine cleavage system H protein: gcvH (RSDT_0097).
Demethylmenaquinol <=> Menaquinol. Demethylmenaquinol + S-Adenosyl-L-methionine <=> Menaquinol + S-Adenosyl-L-homocysteine (R09736, EC 2.1.1.163). Catalysed by demethylmenaquinone methyltransferase / 2-methoxy-6-polyprenyl-1,4-benzoquinol methylase: menG (RSDT_0455).
4-Hydroxybenzoate + all-trans-Polyprenyl diphosphate <=> 4-Hydroxy-3-polyprenylbenzoate. all-trans-Polyprenyl diphosphate + 4-Hydroxybenzoate <=> 4-Hydroxy-3-polyprenylbenzoate + Diphosphate (R05000, EC 2.5.1.39). Catalysed by 4-hydroxybenzoate polyprenyltransferase: ubiA (RSDT_0144).
4-Hydroxy-3-polyprenylbenzoate <=> 2-Polyprenylphenol. 2-Polyprenylphenol + CO2 <=> 4-Hydroxy-3-polyprenylbenzoate (R04985, EC 4.1.1.98). Catalysed by 4-hydroxy-3-polyprenylbenzoate decarboxylase: ubiD (RSDT_0088); flavin prenyltransferase: ubiX.
2-Methoxy-6-all-trans-polyprenyl-1,4-benzoquinol <=> 5-Methoxy-2-methyl-3-(all-trans-polyprenyl)benzene-1,4-diol. S-Adenosyl-L-methionine + 2-Methoxy-6-all-trans-polyprenyl-1,4-benzoquinol <=> S-Adenosyl-L-homocysteine + 5-Methoxy-2-methyl-3-(all-trans-polyprenyl)benzene-1,4-diol (R09737, EC 2.1.1.201). Catalysed by demethylmenaquinone methyltransferase / 2-methoxy-6-polyprenyl-1,4-benzoquinol methylase: menG.

This pathway is Biosynthesis of secondary metabolites - Candidatus Desulfovibrio trichonymphae.
KEGG pathway dtr01110
Class: Pathway map
